filtered-Reactions.tbl (DriesClose/Validation-PaRMMoSaHN): long chain fatty acid ester synthesis (engineered)
Organism: an organism or community that the file does not name
34 reactions and 3 genes.

reaction | equation | compartment | EC | gene rule | PMID
pyruvate:thiamin diphosphate acetaldehydetransferase (decarboxylating) | Pyruvate + H+ + TPP -> CO2 + 2-Hydroxyethyl-ThPP | cytosol | 2.2.1.6, 4.1.3.18 | KMAKEL_08775 or KMAKEL_13665 or KMAKEL_18095 | -
Butanoate:CoA ligase (AMP-forming) | ATP + CoA + Butyrate -> H+ + AMP + PPi + Butyryl-CoA | cytosol | 6.2.1.3 | - | -
Palmitate:CoA ligase (AMP-forming) | ATP + CoA + Palmitate -> H+ + AMP + PPi + Palmitoyl-CoA | cytosol | 6.2.1.3 | - | -
FACOAL140(ISO) | ATP + CoA + fa1 -> AMP + PPi + fa1coa | cytosol | 6.2.1.3 | - | -
FACOAL150(anteiso) | ATP + CoA + fa4 -> AMP + PPi + fa4coa | cytosol | 6.2.1.3 | - | -
FACOAL150(ISO) | ATP + CoA + fa3 -> AMP + PPi + fa3coa | cytosol | 6.2.1.3 | - | -
FACOAL160(ISO) | ATP + CoA + fa6 -> AMP + PPi + fa6coa | cytosol | 6.2.1.3 | - | -
FACOAL170(anteiso) | ATP + CoA + fa12 -> AMP + PPi + fa12coa | cytosol | 6.2.1.3 | - | -
FACOAL170(ISO) | ATP + CoA + fa11 -> AMP + PPi + fa11coa | cytosol | 6.2.1.3 | - | -
acyl-coenzyme A ligase | ATP + CoA + Myristic acid -> H+ + AMP + PPi + Myristoyl-CoA | cytosol | 6.2.1.3 | - | -
fatty-acid-CoA ligase (decanoate transport via vectoral Co-A coupling) | ATP [cytosol] + CoA [cytosol] + H+ [extracellular space] + Decanoate [extracellular space] -> 2 H+ [cytosol] + AMP [cytosol] + PPi [cytosol] + Decanoyl-CoA [cytosol] | several | 6.2.1.3 | - | -
fatty-acid-CoA ligase (dodecanoate transport via vectoral Co-A coupling) | ATP [cytosol] + CoA [cytosol] + H+ [extracellular space] + ddca [extracellular space] -> 2 H+ [cytosol] + AMP [cytosol] + PPi [cytosol] + Lauroyl-CoA [cytosol] | several | 6.2.1.3 | - | -
fatty-acid-CoA ligase (tetradecanoate transport via vectoral Co-A coupling) | ATP [cytosol] + CoA [cytosol] + H+ [extracellular space] + Myristic acid [extracellular space] -> 2 H+ [cytosol] + AMP [cytosol] + PPi [cytosol] + Myristoyl-CoA [cytosol] | several | 6.2.1.3 | - | -
fatty-acid-CoA ligase (tetradecenoate transport via vectoral Co-A coupling) | ATP [cytosol] + CoA [cytosol] + H+ [extracellular space] + tetradecenoate [extracellular space] -> H+ [cytosol] + AMP [cytosol] + PPi [cytosol] + Tetradecenoyl-CoA [cytosol] | several | 6.2.1.3 | - | -
fatty-acid-CoA ligase (hexadecanoate transport via vectoral Co-A coupling) | ATP [cytosol] + CoA [cytosol] + H+ [extracellular space] + Palmitate [extracellular space] -> 2 H+ [cytosol] + AMP [cytosol] + PPi [cytosol] + Palmitoyl-CoA [cytosol] | several | 6.2.1.3 | - | -
fatty-acid-CoA ligase (hexadecenoate transport via vectoral Co-A coupling) | ATP [cytosol] + CoA [cytosol] + H+ [extracellular space] + hexadecenoate [extracellular space] -> H+ [cytosol] + AMP [cytosol] + PPi [cytosol] + Hexadecenoyl-CoA [cytosol] | several | 6.2.1.3 | - | -
fatty-acid-CoA ligase (octadecanoate transport via vectoral Co-A coupling) | ATP [cytosol] + CoA [cytosol] + H+ [extracellular space] + ocdca [extracellular space] -> 2 H+ [cytosol] + AMP [cytosol] + PPi [cytosol] + strcoa [cytosol] | several | 6.2.1.3 | - | -
fatty-acid-CoA ligase (octadecenoate transport via vectoral Co-A coupling) | ATP [cytosol] + CoA [cytosol] + H+ [extracellular space] + octadecenoate [extracellular space] -> H+ [cytosol] + AMP [cytosol] + PPi [cytosol] + Octadecenoyl-CoA [cytosol] | several | 6.2.1.3 | - | -
fatty-acid-CoA ligase (hexanoate transport via vectoral Co-A coupling) | ATP [cytosol] + CoA [cytosol] + H+ [extracellular space] + Hexanoate [extracellular space] -> 2 H+ [cytosol] + AMP [cytosol] + PPi [cytosol] + Hexanoyl-CoA [cytosol] | several | 6.2.1.3 | - | -
fatty-acid-CoA ligase (octanoate transport via vectoral Co-A coupling) | ATP [cytosol] + CoA [cytosol] + H+ [extracellular space] + octanoate [extracellular space] -> 2 H+ [cytosol] + AMP [cytosol] + PPi [cytosol] + Octanoyl-CoA [cytosol] | several | 6.2.1.3 | - | -
octanoyl-CoA ligase | ATP + CoA + octanoate -> H+ + AMP + PPi + Octanoyl-CoA | cytosol | 6.2.1.3 | - | -
fatty-acid--CoA ligase (octadecynoate) | ATP + CoA + octadecynoate -> AMP + PPi + Octadecynoyl-CoA | cytosol | 6.2.1.3 | - | -
acyl-coenzyme A ligase | ATP + CoA + ocdca -> H+ + AMP + PPi + strcoa | cytosol | 6.2.1.3 | - | -
acyl-coenzyme A ligase | ATP + CoA + ddca -> H+ + AMP + PPi + Lauroyl-CoA | cytosol | 6.2.1.3 | - | -
fatty-acid--CoA ligase (decanoate), peroxisomal | ATP + CoA + Decanoate -> H+ + AMP + PPi + Decanoyl-CoA | cytosol | 6.2.1.3 | - | -
fatty-acid--CoA ligase (Iso-C16:1) | ATP + CoA + Fatty acid (Iso-C16:1) <-> H+ + AMP + PPi + Iso-C16:1 CoA | cytosol | 6.2.1.3 | - | -
fatty-acid--CoA ligase (anteiso-C17:1) | ATP + CoA + Fatty acid (Anteiso-C17:1) <-> H+ + AMP + PPi + Anteiso-C17:1 CoA | cytosol | 6.2.1.3 | - | -
fatty-acid--CoA ligase (Iso-C17:1) | ATP + CoA + Fatty acid (Iso-C17:1) <-> H+ + AMP + PPi + Iso-C17:1 CoA | cytosol | 6.2.1.3 | - | -
fatty-acid--CoA ligase (Iso-C14:0) | ATP + CoA + fa1 -> AMP + PPi + Iso-C14:0 CoA | cytosol | 6.2.1.3 | - | -
fatty-acid--CoA ligase (anteiso-C15:0) | ATP + CoA + fa4 -> AMP + PPi + Anteiso-C15:0 CoA | cytosol | 6.2.1.3 | - | -
fatty-acid--CoA ligase (Iso-C15:0) | ATP + CoA + fa3 -> AMP + PPi + Iso-C15:0 CoA | cytosol | 6.2.1.3 | - | -
fatty-acid--CoA ligase (Iso-C16:0) | ATP + CoA + fa6 -> AMP + PPi + Iso-C16:0 CoA | cytosol | 6.2.1.3 | - | -
fatty-acid--CoA ligase (Iso-C17:0) | ATP + CoA + fa11 -> AMP + PPi + Iso-C17:0 CoA | cytosol | 6.2.1.3 | - | -
acyl coa transferase (c18:1(c9)) | ATP + CoA + Oleate -> H+ + AMP + PPi + cis-octadec-9-enoyl-coa | cytosol | 6.2.1.3 | - | -

Genes: KMAKEL_08775, KMAKEL_13665, KMAKEL_18095